189426.0 (lanl/friendlyNets): Pentose phosphate pathway
Organism: Paenibacillus odorifer
18 reactions and 21 genes.
The model file names no subsystems; reactions are grouped by the subsystem or pathway that their identifiers have in BiGG, VMH, KEGG or MetaCyc, so a group may be only a fragment of its pathway.

1. ATP:D-ribose 5-phosphotransferase, EC 2.7.1.15
   ATP + D-Ribose => ADP + H+ + ribose-5-phosphate  (cytosol)
   Genes: AIQ72514.1 or AIQ75286.1

2. D-ribose-5-phosphate aldose-ketose-isomerase, EC 5.3.1.6
   ribose-5-phosphate <=> D-Ribulose5-phosphate  (cytosol)
   Genes: AIQ74020.1

3. D-Ribulose-5-phosphate 3-epimerase, EC 5.1.3.1
   D-Ribulose5-phosphate <=> D-Xylulose5-phosphate  (cytosol)
   Genes: AIQ73981.1

4. D-Xylulose 5-phosphate D-glyceraldehyde-3-phosphate-lyase (adding phosphate; acetyl-phosphate-forming), EC 4.1.2.22, 4.1.2.9
   Phosphate + D-Xylulose5-phosphate => H2O + Glyceraldehyde3-phosphate + Acetylphosphate  (cytosol)
   Genes: AIQ71986.1

5. 2-dehydro-3-deoxy-D-gluconate-6-phosphate D-glyceraldehyde-3-phosphate-lyase, EC 4.1.2.-, 4.1.2.14
   2-Keto-3-deoxy-6-phosphogluconate <=> Pyruvate + Glyceraldehyde3-phosphate  (cytosol)
   Genes: AIQ76050.1

6. sedoheptulose-7-phosphate:D-glyceraldehyde-3-phosphate glyceronetransferase, EC 2.2.1.2
   Sedoheptulose7-phosphate + Glyceraldehyde3-phosphate <=> D-fructose-6-phosphate + D-Erythrose4-phosphate  (cytosol)
   Genes: AIQ74017.1

7. 2-deoxy-D-ribose-5-phosphate acetaldehyde-lyase (D-glyceraldehyde-3-phosphate-forming), EC 4.1.2.4
   deoxyribose-5-phosphate <=> Acetaldehyde + Glyceraldehyde3-phosphate  (cytosol)
   Genes: AIQ76565.1

8. Sedoheptulose-7-phosphate:D-glyceraldehyde-3-phosphate glycolaldehyde transferase, EC 2.2.1.1
   Glyceraldehyde3-phosphate + Sedoheptulose7-phosphate <=> ribose-5-phosphate + D-Xylulose5-phosphate  (cytosol)
   Genes: AIQ72822.1

9. ATP:D-ribose-5-phosphate diphosphotransferase, EC 2.7.6.1
   ATP + ribose-5-phosphate <=> AMP + H+ + PRPP  (cytosol)
   Genes: AIQ71839.1 or AIQ71935.1

10. D-Ribose 1,5-phosphomutase, EC 5.4.2.2, 5.4.2.7
   Ribose 1-phosphate <=> ribose-5-phosphate  (cytosol)
   Genes: AIQ74558.1 or AIQ75578.1

11. TRANSALDOL-RXN, EC 2.2.1.2
   Glyceraldehyde3-phosphate + Sedoheptulose7-phosphate => D-Erythrose4-phosphate + 6-O-phosphonato-beta-D-fructofuranose  (cytosol)

12. D-arabino-hex-3-ulose-6-phosphate formaldehyde-lyase (D-ribulose-5-phosphate-forming), EC 4.1.2.43
   Formaldehyde + D-Ribulose5-phosphate <=> D-arabino-6-Phospho-hex-3-ulose  (cytosol)
   Genes: AIQ77009.1

13. ATP:2-dehydro-3-deoxy-D-gluconate 6-phosphotransferase, EC 2.7.1.178, 2.7.1.45
   ATP + 2-keto-3-deoxygluconate => ADP + H+ + 2-Keto-3-deoxy-6-phosphogluconate  (cytosol)
   Genes: AIQ76051.1

14. 6-Phospho-D-glucono-1,5-lactone lactonohydrolase, EC 3.1.1.31
   6-phospho-D-glucono-1-5-lactone + H2O => H+ + 6-Phospho-D-gluconate  (cytosol)
   Genes: AIQ74011.1 or AIQ72182.1

15. 6-Phospho-D-gluconate:NADP+ 2-oxidoreductase (decarboxylating), EC 1.1.1.351, 1.1.1.44
   NADP + 6-Phospho-D-gluconate => NADPH + CO2 + D-Ribulose5-phosphate  (cytosol)
   Genes: AIQ73924.1 or AIQ74879.1

16. 2-Deoxy-D-ribose 1-phosphate 1,5-phosphomutase, EC 5.4.2.7
   deoxyribose-1-phosphate <=> deoxyribose-5-phosphate  (cytosol)
   Genes: AIQ74558.1 or AIQ75578.1

17. Deoxyribokinase, EC 2.7.1.15
   ADP + H+ + deoxyribose-5-phosphate <=> Thyminose + ATP  (cytosol)
   Genes: AIQ72514.1 or AIQ75286.1

18. ATP:D-Gluconate 6-phosphotransferase, EC 2.7.1.12
   ATP + GLCN => ADP + H+ + 6-Phospho-D-gluconate  (cytosol)
   Genes: AIQ71925.1 or AIQ74294.1